Model Exported from COBRA Toolbox (emilpaulitz/PCM): Riboflavin metabolism
Organism: an organism or community that the file does not name
12 reactions and 7 genes.

reaction | equation | compartment | EC | gene rule | PMID
FMNH2:NADP+ oxidoreductase | Nicotinamide adenine dinucleotide phosphate + Reduced FMN ⇌ Nicotinamide adenine dinucleotide phosphate - reduced + H+, proton + FMN; Riboflavin-5-phosphate | chloroplast | 1.5.1.38, 1.5.1.39 | Potri.007G057200 or Potri.005G112900 | -
FMN phosphatase; 3.1.3.102 | H2O, water + FMN; Riboflavin-5-phosphate → Orthophosphate + 2 H+, proton + Riboflavin | chloroplast | 3.1.3.102 | LOC104456930 | -
GTP 7,8-8,9-dihydrolase (diphosphate-forming) | 4 H2O, water + Guanosine triphosphate ⇌ 2 Orthophosphate + Formate + H+, proton + 2,5-Diamino-6-(5-phospho-D-ribosylamino)pyrimidin-4(3H)-one | chloroplast | 3.5.4.25 | LOC104415759 or LOC104452860 | -
5-amino-6-(5-phospho-D-ribitylamino)uracil phosphohydrolase | H2O, water + 5-Amino-6-(5'-phospho-D-ribitylamino)uracil ⇌ Orthophosphate + 2 H+, proton + 5-Amino-6-(1-D-ribitylamino)uracil | chloroplast | 3.1.3.104 | LOC104441750 | -
D-ribulose 5-phosphate formate-lyase (L-3,4-dihydroxybutan-2-one 4-phosphate-forming) | H+, proton + Ribulose 5-phosphate → Formate + L-3,4-Dihydroxybutan-2-one 4-phosphate | chloroplast | 4.1.99.12 | - | -
lumazine synthase; 2.5.1.78 | 5-Amino-6-(1-D-ribitylamino)uracil + L-3,4-Dihydroxybutan-2-one 4-phosphate ⇌ 2 H2O, water + Orthophosphate + 2 H+, proton + 6,7-Dimethyl-8-(D-ribityl)lumazine | chloroplast | 2.5.1.78 | LOC104449682 | -
diaminohydroxyphosphoribosylaminopyrimidine deaminase; 3.5.4.26 | H2O, water + H+, proton + 2,5-Diamino-6-(5-phospho-D-ribosylamino)pyrimidin-4(3H)-one → Ammonia + 5-Amino-6-(5'-phosphoribosylamino)uracil | chloroplast | 3.5.4.26 | - | -
aminodioxyphosphoribosylaminopyrimidine reductase; 1.1.1.193 | Nicotinamide adenine dinucleotide phosphate - reduced + H+, proton + 5-Amino-6-(5'-phosphoribosylamino)uracil → Nicotinamide adenine dinucleotide phosphate + 5-Amino-6-(5'-phospho-D-ribitylamino)uracil | chloroplast | 1.1.1.193 | - | -
riboflavin kinase; 2.7.1.26 | Adenosine 5-triphosphate + H+, proton + Riboflavin → Adenosine 5-diphosphate + FMN; Riboflavin-5-phosphate | chloroplast | 2.7.1.26 | - | -
FAD synthase; 2.7.7.2 | Adenosine 5-triphosphate + H+, proton + FMN; Riboflavin-5-phosphate → Diphosphate, Pyrophosphate + FAD; Flavin adenine dinucleotide | chloroplast | 2.7.7.2 | - | -
riboflavin synthase; 2.5.1.9 | 2 6,7-Dimethyl-8-(D-ribityl)lumazine → 5-Amino-6-(1-D-ribitylamino)uracil + Riboflavin | chloroplast | 2.5.1.9 | - | -
riboflavin transporter | Riboflavin [chloroplast] → Riboflavin [cytosol] | several | - | - | -